Arginine biosynthesis - Photorhabdus laumondii subsp. laumondii DSPV002N
KEGG pathway plum00220
Organism: Photorhabdus laumondii subsp. laumondii DSPV002N (Prokaryotes > Bacteria > Enterobacteria > Photorhabdus)
The steps and any description are KEGG's general ones. This genome's genes are matched to them by orthology.
Only part of this genome's gene assignments is listed here.
Class: Metabolism > Amino acid metabolism

Ornithine-ammonia cycle (module M00978, complete in this genome):
Step 1: Ammonia => L-Glutamine. ATP + L-Glutamate + Ammonia <=> ADP + Orthophosphate + L-Glutamine (R00253, EC 6.3.1.2). Catalysed by glutamine synthetase: glnA (A4R40_01160).
Step 2: L-Glutamine => Carbamoyl phosphate. 2 ATP + L-Glutamine + HCO3- + H2O <=> 2 ADP + Orthophosphate + L-Glutamate + Carbamoyl phosphate (R00575, EC 6.3.5.5). Catalysed by carbamoyl-phosphate synthase large subunit: carB (A4R40_02985); carbamoyl-phosphate synthase small subunit: A4R40_02980.
Step 3: Carbamoyl phosphate => L-Citrulline. Carbamoyl phosphate + L-Ornithine <=> Orthophosphate + L-Citrulline (R01398, EC 2.1.3.3). Catalysed by ornithine carbamoyltransferase: A4R40_22230.
Step 4: L-Citrulline => N-(L-Arginino)succinate. ATP + L-Citrulline + L-Aspartate <=> AMP + Diphosphate + N-(L-Arginino)succinate (R01954, EC 6.3.4.5). Catalysed by argininosuccinate synthase: A4R40_22620, A4R40_23605.
Step 5: N-(L-Arginino)succinate => L-Arginine. N-(L-Arginino)succinate <=> Fumarate + L-Arginine (R01086, EC 4.3.2.1). Catalysed by argininosuccinate lyase: A4R40_23600.
Step 6: L-Arginine => CO2 + Ammonia. L-Arginine + 2 H2O <=> L-Ornithine + CO2 + 2 Ammonia (R13308, EC 3.5.3.27). Catalysed by arginine dihydrolase: A4R40_22615.

Ornithine biosynthesis, glutamate => ornithine (module M00028, complete in this genome):
Step 1: L-Glutamate => N-Acetyl-L-glutamate. Acetyl-CoA + L-Glutamate <=> CoA + N-Acetyl-L-glutamate (R00259, EC 2.3.1.1). Catalysed by amino-acid N-acetyltransferase: A4R40_03180.
Step 2: N-Acetyl-L-glutamate => N-Acetyl-L-glutamate 5-phosphate. ATP + N-Acetyl-L-glutamate <=> ADP + N-Acetyl-L-glutamate 5-phosphate (R02649, EC 2.7.2.8). Catalysed by acetylglutamate kinase: A4R40_23610.
Step 3: N-Acetyl-L-glutamate 5-phosphate => N-Acetyl-L-glutamate 5-semialdehyde. N-Acetyl-L-glutamate 5-semialdehyde + Orthophosphate + NADP+ <=> N-Acetyl-L-glutamate 5-phosphate + NADPH + H+ (R03443, EC 1.2.1.38). Catalysed by N-acetyl-gamma-glutamyl-phosphate reductase: A4R40_23615.
Step 4: N-Acetyl-L-glutamate 5-semialdehyde => N-Acetylornithine. N-Acetylornithine + 2-Oxoglutarate <=> N-Acetyl-L-glutamate 5-semialdehyde + L-Glutamate (R02283, EC 2.6.1.11). Catalysed by acetylornithine/N-succinyldiaminopimelate aminotransferase: argD (A4R40_01925).
Step 5: N-Acetylornithine => L-Ornithine. N-Acetylornithine + H2O <=> Acetate + L-Ornithine (R00669, EC 3.5.1.16). Catalysed by acetylornithine deacetylase: A4R40_23620.

Further reactions:
  N-Acetyl-L-citrulline => L-Citrulline. N-Acetyl-L-citrulline + H2O <=> Acetate + L-Citrulline (R09107, EC 3.5.1.16). Catalysed by acetylornithine deacetylase: A4R40_23620.
  L-Glutamate <=> Ammonia. L-Glutamate + NADP+ + H2O <=> 2-Oxoglutarate + Ammonia + NADPH + H+ (R00248, EC 1.4.1.4). Catalysed by glutamate dehydrogenase (NADP+): A4R40_00615.
  L-Glutamine => Ammonia. L-Glutamine + H2O <=> L-Glutamate + Ammonia (R00256, EC 3.5.1.2, 6.3.5.5). Catalysed by glutaminase: A4R40_05790; carbamoyl-phosphate synthase large subunit: carB; carbamoyl-phosphate synthase small subunit: A4R40_02980.
  Urea => Ammonia + HCO3-. Urea + 2 H2O <=> HCO3- + 2 Ammonia (R13420, EC 3.5.1.5). Catalysed by urease subunit alpha: ureC (A4R40_10900); urease subunit beta: A4R40_10895; urease subunit gamma: A4R40_10890.
  2-Oxoglutarate => L-Glutamate. L-Alanine + 2-Oxoglutarate <=> Pyruvate + L-Glutamate (R00258, EC 2.6.1.2). Catalysed by alanine-synthesizing transaminase: A4R40_15450.
  2-Oxoglutarate => L-Glutamate. L-Aspartate + 2-Oxoglutarate <=> Oxaloacetate + L-Glutamate (R00355, EC 2.6.1.1). Catalysed by aspartate aminotransferase: A4R40_08825.

Modules complete in this genome:
  Ornithine biosynthesis, glutamate => ornithine (M00028)
  Arginine biosynthesis, ornithine => arginine (M00844)
  Ornithine-ammonia cycle (M00978)
